Pathway: Ascorbate and aldarate metabolism - Mycoplasmoides pneumoniae M129-B7
KEGG pathway mpb00053
Organism: Mycoplasmoides pneumoniae M129-B7 (Prokaryotes > Bacteria > Mycoplasmatota > Mycoplasmoides)
Genes are placed on KEGG's reference pathway by orthology. The organism may not use every step.
Class: Metabolism > Carbohydrate metabolism

Ascorbate degradation, ascorbate => D-xylulose-5P (module M00550, partly present)
Step 1: Ascorbate => L-Ascorbate 6-phosphate. Protein N(pi)-phospho-L-histidine + Ascorbate <=> Protein histidine + L-Ascorbate 6-phosphate (R07671, EC 2.7.1.194). Catalysed by ascorbate PTS system EIIA or EIIAB component: C985_0502; ascorbate PTS system EIIB component: C985_0503; ascorbate PTS system EIIC component: C985_0504.
Step 2: L-Ascorbate 6-phosphate => 3-Dehydro-L-gulonate 6-phosphate. Reaction R07677. No gene is listed for this step.
Step 3: 3-Dehydro-L-gulonate 6-phosphate => L-Xylulose 5-phosphate. 3-Dehydro-L-gulonate 6-phosphate + H+ <=> L-Xylulose 5-phosphate + CO2 (R07125, EC 4.1.1.85). Catalysed by 3-dehydro-L-gulonate-6-phosphate decarboxylase: ulaD (C985_0501).
Step 4: L-Xylulose 5-phosphate => L-Ribulose 5-phosphate. L-Ribulose 5-phosphate <=> L-Xylulose 5-phosphate (R03244, EC 5.1.3.22). Catalysed by L-ribulose-5-phosphate 3-epimerase: C985_0500.
Step 5: L-Ribulose 5-phosphate <=> D-Xylulose 5-phosphate (R05850, EC 5.1.3.4). Catalysed by L-ribulose-5-phosphate 4-epimerase: araD (C985_0506).
